One subsystem of mbry_add_from_modelseeddrf_1 (xinlia/BuildGEM), a genome-scale metabolic model of an organism or community that the file does not name: 11 reactions and 4 genes.
The model file names no subsystems; reactions are grouped by the subsystem or pathway that their identifiers have in BiGG, VMH, KEGG or MetaCyc, so a group may be only a fragment of its pathway.

1. D-Fructose 1-phosphate D-glyceraldehyde-3-phosphate-lyase, EC 4.1.2.13
   D-fructose-1-phosphate <=> Glycerone-phosphate + D-Glyceraldehyde  (cytosol)
   Genes: B1812_RS11350

2. Protein-N(pai)-phosphohistidine:sugar N(pai)-phosphotransferase, EC 2.7.1.69
   D-Mannose + Protein N-pros-phosphohistidine => Protein histidine + D-mannose-6-phosphate  (cytosol)

3. D-Mannose 6-phosphate 1,6-phosphomutase, EC 5.4.2.8
   D-mannose-6-phosphate <=> D-Mannose1-phosphate  (cytosol)
   Genes: B1812_RS02305

4. GTP:alpha-D-mannose-1-phosphate guanylyltransferase, EC 2.7.7.13
   GTP + D-Mannose1-phosphate => PPi + GDP-mannose  (cytosol)
   Genes: B1812_RS02400

5. GDP-mannose 4,6-hydro-lyase (GDP-4-dehydro-6-deoxy-D-mannose-forming), EC 4.2.1.47
   GDP-mannose => H2O + GDP-4-dehydro-D-rhamnose  (cytosol)
   Genes: B1812_RS17800

6. GDP-6-deoxy-D-mannose:NAD+ 4-oxidoreductase, EC 1.1.1.187, 1.1.1.281
   GDP-D-rhamnose + NAD <=> NADH + H+ + GDP-4-dehydro-D-rhamnose  (cytosol)

7. GDP-6-deoxy-D-mannose:NADP+ 4-oxidoreductase, EC 1.1.1.187, 1.1.1.281
   NADP + GDP-D-rhamnose <=> NADPH + H+ + GDP-4-dehydro-D-rhamnose  (cytosol)

8. GDP:D-mannose-1-phosphate guanylyltransferase, EC 2.7.7.22
   GDP + D-Mannose1-phosphate => Phosphate + GDP-mannose  (cytosol)
   Genes: B1812_RS02400

9. D-mannose-6-phosphate aldose-ketose-isomerase, EC 5.3.1.8
   D-mannose-6-phosphate <=> 6-O-phosphonato-beta-D-fructofuranose  (cytosol)

10. diphosphate:beta-D-fructose-6-phosphate 1-phosphotransferase, EC 2.7.1.90
   PPi + 6-O-phosphonato-beta-D-fructofuranose <=> Phosphate + H+ + 1,6-di-O-phosphonato-beta-D-fructofuranose  (cytosol)

11. ATP:D-fructose 6-phosphotransferase, EC 2.7.1.1, 2.7.1.4
   ATP + D-Fructose => ADP + H+ + 6-O-phosphonato-beta-D-fructofuranose  (cytosol)

Genes: B1812_RS11350, B1812_RS17800, B1812_RS02400, B1812_RS02305

Subsystem: Fructose and mannose metabolism